ecModel_batch_curated (Yeast-Species-GEMs, ec_yHMPu5000034710_Kluyveromyces_dobzhanskii_GEM): genome-scale metabolic model of an organism that the file does not name
The Consensus Genome-Scale Metabolic Model of Yeast

The model has 6527 reactions, 3211 metabolites and 946 genes. Metabolites by compartment: cytoplasm 1221, mitochondrion 339, endoplasmic reticulum membrane 275, extracellular 262, lipid particle 202, mitochondrial membrane 145, endoplasmic reticulum 140, cell envelope 129, peroxisome 125, nucleus 87, Golgi membrane 87, vacuolar membrane 86, Golgi 61, vacuole 52.

Subsystems (reactions, genes):
- Reactions with no subsystem: 3459, 605
- Biosynthesis of secondary metabolites: 930, 256
- Glycerophospholipid metabolism: 907, 36
- Glycerolipid metabolism: 540, 24
- Exchange and demand reactions: 495, 0
- Biosynthesis of antibiotics: 428, 184
- Biosynthesis of amino acids: 233, 102
- Steroid biosynthesis: 230, 21
- Phosphatidylinositol signaling system: 213, 16
- Carbon metabolism: 204, 85
- Inositol phosphate metabolism: 184, 16
- Fatty acid metabolism: 137, 19
- Fatty acid degradation: 132, 14
- Peroxisome: 122, 18
- Gluconeogenesis: 117, 44
- Glycolysis: 117, 44
- 2-Oxocarboxylic acid metabolism: 115, 32
- Purine metabolism: 113, 49
- Pyrimidine metabolism: 88, 30
- Terpenoid backbone biosynthesis: 84, 14
- Biosynthesis of unsaturated fatty acids: 83, 9
- Sphingolipid metabolism: 82, 11
- Glyoxylate and dicarboxylate metabolism: 70, 27
- Cysteine and methionine metabolism: 69, 34
- Citrate cycle (TCA cycle): 67, 30
- Glycine, serine and threonine metabolism: 67, 35
- Pyruvate metabolism: 66, 43
- Tyrosine metabolism: 61, 18
- Fatty acid biosynthesis: 60, 10
- Valine, leucine and isoleucine degradation: 59, 18
- Glutathione metabolism: 49, 20
- One carbon pool by folate: 48, 19
- Alanine, aspartate and glutamate metabolism: 45, 25
- Fatty acid elongation: 45, 6
- Phenylalanine, tyrosine and tryptophan biosynthesis: 42, 18
- Arginine and proline metabolism: 41, 18
- Amino sugar and nucleotide sugar metabolism: 38, 20
- Arginine biosynthesis: 36, 16
- MAPK signaling pathway - yeast: 36, 14
- Propanoate metabolism: 35, 23
- Pentose phosphate pathway: 35, 19
- Aminoacyl-tRNA biosynthesis: 35, 35
- Valine, leucine and isoleucine biosynthesis: 34, 12
- Nicotinate and nicotinamide metabolism: 34, 19
- Pantothenate and CoA biosynthesis: 33, 20
- Starch and sucrose metabolism: 32, 25
- Phenylalanine metabolism: 30, 14
- Fructose and mannose metabolism: 30, 16
- Tryptophan metabolism: 29, 17
- Autophagy - yeast: 28, 10
- Lysine biosynthesis: 27, 15
- Galactose metabolism: 25, 13
- Endocytosis: 24, 2
- Oxidative phosphorylation: 21, 66
- Lysine degradation: 21, 14
- Butanoate metabolism: 19, 9
- Histidine metabolism: 19, 13
- beta-Alanine metabolism: 18, 16
- Phosphonate and phosphinate metabolism: 18, 3
- Sulfur metabolism: 17, 38
- Pentose and glucuronate interconversions: 16, 11
- Mitophagy - yeast: 16, 1
- AGE-RAGE signaling pathway in diabetic complications: 16, 1
- Selenocompound metabolism: 15, 10
- Biotin metabolism: 14, 8
- Porphyrin and chlorophyll metabolism: 14, 13
- Folate biosynthesis: 13, 8
- Ubiquinone and other terpenoid-quinone biosynthesis: 13, 11
- Thiamine metabolism: 13, 9
- Glycosylphosphatidylinositol (GPI)-anchor biosynthesis: 12, 8
- Riboflavin metabolism: 10, 10
- Phagosome: 10, 15
- ABC transporters: 10, 2
- Vitamin B6 metabolism: 9, 4
- Longevity regulating pathway - multiple species: 9, 8
- RNA degradation: 8, 3
- C5-Branched dibasic acid metabolism: 7, 3
- Synthesis and degradation of ketone bodies: 6, 2
- Meiosis - yeast: 5, 6
- Nitrogen metabolism: 4, 4
- Monobactam biosynthesis: 3, 3
- N-Glycan biosynthesis: 3, 3
- Sesquiterpenoid and triterpenoid biosynthesis: 3, 2
- Atrazine degradation: 2, 1
- Various types of N-glycan biosynthesis: 2, 6
- Other types of O-glycan biosynthesis: 2, 9
- Carbapenem biosynthesis: 2, 2
- Taurine and hypotaurine metabolism: 2, 2
- Cell cycle - yeast: 1, 3
- Mannose type O-glycan biosynthesis: 1, 4
- Sulfur relay system: 1, 2

Biomass reaction biomass pseudoreaction: 55.3 ATP + 55.3 H2O + lipid + protein + carbohydrate + RNA + DNA + cofactor + ion => 55.3 ADP + biomass + 55.3 H+ + 55.3 phosphate